A KEGG organism pathway
Organism: Glaesserella parasuis KL0318 (Prokaryotes > Bacteria > other Gammaproteobacteria > Glaesserella)
Genes are placed on KEGG's reference pathway by orthology. The organism may not use every step.

Reaction sequence 1 (genes listed for only part of it)
1) D-Glyceraldehyde 3-phosphate + Pyruvate <=> 1-Deoxy-D-xylulose 5-phosphate. Pyruvate + D-Glyceraldehyde 3-phosphate <=> 1-Deoxy-D-xylulose 5-phosphate + CO2 (R05636, EC 2.2.1.7). Catalysed by 1-deoxy-D-xylulose-5-phosphate synthase: JT17_03070.
2) 1-Deoxy-D-xylulose 5-phosphate => 2-C-Methyl-D-erythritol 4-phosphate. 2-C-Methyl-D-erythritol 4-phosphate + NADP+ <=> 1-Deoxy-D-xylulose 5-phosphate + NADPH + H+ (R05688, EC 1.1.1.267). Catalysed by 1-deoxy-D-xylulose-5-phosphate reductoisomerase: JT17_11365.
3) 2-C-Methyl-D-erythritol 4-phosphate => 4-(Cytidine 5'-diphospho)-2-C-methyl-D-erythritol. 2-C-Methyl-D-erythritol 4-phosphate + CTP <=> 4-(Cytidine 5'-diphospho)-2-C-methyl-D-erythritol + Diphosphate (R05633, EC 2.7.7.60). Catalysed by 2-C-methyl-D-erythritol 4-phosphate cytidylyltransferase: JT17_11415.
4) 4-(Cytidine 5'-diphospho)-2-C-methyl-D-erythritol => 2-Phospho-4-(cytidine 5'-diphospho)-2-C-methyl-D-erythritol. 4-(Cytidine 5'-diphospho)-2-C-methyl-D-erythritol + ATP <=> 2-Phospho-4-(cytidine 5'-diphospho)-2-C-methyl-D-erythritol + ADP (R05634, EC 2.7.1.148). Catalysed by 4-diphosphocytidyl-2-C-methyl-D-erythritol kinase: JT17_04995.
5) 2-Phospho-4-(cytidine 5'-diphospho)-2-C-methyl-D-erythritol => 2-C-Methyl-D-erythritol 2,4-cyclodiphosphate. 2-Phospho-4-(cytidine 5'-diphospho)-2-C-methyl-D-erythritol <=> 2-C-Methyl-D-erythritol 2,4-cyclodiphosphate + CMP (R05637, EC 4.6.1.12). Catalysed by 2-C-methyl-D-erythritol 2,4-cyclodiphosphate synthase: ispF (JT17_11420).
6) 2-C-Methyl-D-erythritol 2,4-cyclodiphosphate => 1-Hydroxy-2-methyl-2-butenyl 4-diphosphate. 2-C-Methyl-D-erythritol 2,4-cyclodiphosphate + 2 Reduced ferredoxin <=> 1-Hydroxy-2-methyl-2-butenyl 4-diphosphate + H2O + 2 Oxidized ferredoxin (R08689, EC 1.17.7.1). Catalysed by (E)-4-hydroxy-3-methylbut-2-enyl-diphosphate synthase: JT17_04585. Alternatively: 1-Hydroxy-2-methyl-2-butenyl 4-diphosphate + H2O + Oxidized flavodoxin <=> 2-C-Methyl-D-erythritol 2,4-cyclodiphosphate + Reduced flavodoxin (R10859, EC 1.17.7.3). Catalysed by (E)-4-hydroxy-3-methylbut-2-enyl-diphosphate synthase: JT17_04585.
7) 1-Hydroxy-2-methyl-2-butenyl 4-diphosphate => Isopentenyl diphosphate. 1-Hydroxy-2-methyl-2-butenyl 4-diphosphate + 2 Reduced ferredoxin + 2 H+ <=> Isopentenyl diphosphate + 2 Oxidized ferredoxin + H2O (R05884, EC 1.17.7.4). Catalysed by 4-hydroxy-3-methylbut-2-en-1-yl diphosphate reductase: ispH (JT17_08640).
8) Isopentenyl diphosphate <=> Dimethylallyl diphosphate. Reaction R01123. No gene is listed for this step.

Reaction sequence 2 (genes listed for only part of it)
1) Dimethylallyl diphosphate + Isopentenyl diphosphate => Geranyl diphosphate. Dimethylallyl diphosphate + Isopentenyl diphosphate <=> Diphosphate + Geranyl diphosphate (R01658, EC 2.5.1.1). Catalysed by farnesyl diphosphate synthase: JT17_00070.
2) Geranyl diphosphate + Isopentenyl diphosphate => trans,trans-Farnesyl diphosphate. Geranyl diphosphate + Isopentenyl diphosphate <=> Diphosphate + trans,trans-Farnesyl diphosphate (R02003, EC 2.5.1.10). Catalysed by farnesyl diphosphate synthase: JT17_00070.
3) trans,trans-Farnesyl diphosphate + Isopentenyl diphosphate => Geranylgeranyl diphosphate. Reaction R02061. No gene is listed for this step.

Further reactions
* trans-Anhydromevalonate 5-phosphate => Isopentenyl phosphate. trans-Anhydromevalonate 5-phosphate <=> Isopentenyl phosphate + CO2 (R12895, EC 4.1.1.126). Catalysed by flavin prenyltransferase: JT17_02020.
* 1-Hydroxy-2-methyl-2-butenyl 4-diphosphate => Dimethylallyl diphosphate. Dimethylallyl diphosphate + 2 Oxidized ferredoxin + H2O <=> 1-Hydroxy-2-methyl-2-butenyl 4-diphosphate + 2 Reduced ferredoxin + 2 H+ (R08210, EC 1.17.7.4). Catalysed by 4-hydroxy-3-methylbut-2-en-1-yl diphosphate reductase: ispH.
* trans,trans-Farnesyl diphosphate => di-trans,poly-cis-Undecaprenyl diphosphate. trans,trans-Farnesyl diphosphate + 8 Isopentenyl diphosphate <=> di-trans,poly-cis-Undecaprenyl diphosphate + 8 Diphosphate (R06447, EC 2.5.1.31). Catalysed by undecaprenyl diphosphate synthase: JT17_08845.
* trans,trans-Farnesyl diphosphate => all-trans-Octaprenyl diphosphate. trans,trans-Farnesyl diphosphate + 5 Isopentenyl diphosphate <=> all-trans-Octaprenyl diphosphate + 5 Diphosphate (R09248, EC 2.5.1.90). Catalysed by octaprenyl-diphosphate synthase: JT17_09410.

The pathway described above: Terpenoid backbone biosynthesis - Glaesserella parasuis KL0318
KEGG pathway hpak00900
Class: Metabolism > Metabolism of terpenoids and polyketides
